Tyrosine metabolism - Haloferax volcanii wsp1
KEGG pathway hale00350
Organism: Haloferax volcanii wsp1 (Prokaryotes > Archaea > Methanobacteriota > Haloferax)
The steps and any description are KEGG's general ones. This genome's genes are matched to them by orthology.
Class: Metabolism > Amino acid metabolism

Reactions:
L-Tyrosine <=> 3-(4-Hydroxyphenyl)pyruvate. L-Tyrosine + 2-Oxoglutarate <=> 3-(4-Hydroxyphenyl)pyruvate + L-Glutamate (R00734, EC 2.6.1.1, 2.6.1.9). Catalysed by aspartate aminotransferase: G3A49_11135, G3A49_04850; histidinol-phosphate aminotransferase: G3A49_03005, G3A49_09670.
L-Tyrosine => Tyramine. L-Tyrosine <=> Tyramine + CO2 (R00736, EC 4.1.1.25). Catalysed by tyrosine decarboxylase / aspartate 1-decarboxylase: mfnA (G3A49_04080).
Succinate semialdehyde => Succinate. Succinate semialdehyde + NAD+ + H2O <=> Succinate + NADH + H+ (R00713, EC 1.2.1.16). Catalysed by succinate-semialdehyde dehydrogenase / glutarate-semialdehyde dehydrogenase: G3A49_06845.
Succinate semialdehyde => Succinate. Succinate semialdehyde + NADP+ + H2O <=> Succinate + NADPH + H+ (R00714, EC 1.2.1.16, 1.2.1.79). Catalysed by succinate-semialdehyde dehydrogenase / glutarate-semialdehyde dehydrogenase: G3A49_06845.
3,4-Dihydroxyphenylethyleneglycol <=> 3,4-Dihydroxymandelaldehyde. 3,4-Dihydroxyphenylethyleneglycol + NAD+ <=> 3,4-Dihydroxymandelaldehyde + NADH + H+ (R04880, EC 1.1.1.1). Catalysed by alcohol dehydrogenase: G3A49_15370.
